Metabolic pathways - Acidovorax ebreus (part 4 of 7)
KEGG pathway dia01100
Organism: Acidovorax ebreus (Prokaryotes > Bacteria > Betaproteobacteria > Diaphorobacter)
Genes are placed on KEGG's reference pathway by orthology. The organism may not use every step.

[Pimeloyl-ACP biosynthesis, BioC-BioH pathway, malonyl-ACP => pimeloyl-ACP (module M00572, partly present)]
2. Malonyl-[acp] methyl ester <=> 3-Ketoglutaryl-[acp] methyl ester. Malonyl-[acp] methyl ester + Malonyl-[acyl-carrier protein] <=> 3-Ketoglutaryl-[acp] methyl ester + CO2 + Acyl-carrier protein (R10115, EC 2.3.1.179, 2.3.1.41). Catalysed by 3-oxoacyl-[acyl-carrier-protein] synthase I: Dtpsy_0542; 3-oxoacyl-[acyl-carrier-protein] synthase II: Dtpsy_2629.
3. 3-Ketoglutaryl-[acp] methyl ester <=> 3-Hydroxyglutaryl-[acp] methyl ester. 3-Ketoglutaryl-[acp] methyl ester + NADPH + H+ <=> 3-Hydroxyglutaryl-[acp] methyl ester + NADP+ (R10116, EC 1.1.1.100). Catalysed by 3-oxoacyl-[acyl-carrier protein] reductase: Dtpsy_2631, Dtpsy_2744, Dtpsy_3330.
4. 3-Hydroxyglutaryl-[acp] methyl ester <=> Enoylglutaryl-[acp] methyl ester. 3-Hydroxyglutaryl-[acp] methyl ester <=> Enoylglutaryl-[acp] methyl ester + H2O (R10117, EC 4.2.1.59). Catalysed by 3-hydroxyacyl-[acyl-carrier-protein] dehydratase: Dtpsy_1234.
5. Enoylglutaryl-[acp] methyl ester <=> Glutaryl-[acp] methyl ester. Enoylglutaryl-[acp] methyl ester + NADPH + H+ <=> Glutaryl-[acp] methyl ester + NADP+ (R10118, EC 1.3.1.10). Catalysed by enoyl-[acyl-carrier protein] reductase I: Dtpsy_1919.
6. Glutaryl-[acp] methyl ester <=> 3-Ketopimeloyl-[acp] methyl ester. Glutaryl-[acp] methyl ester + Malonyl-[acyl-carrier protein] <=> 3-Ketopimeloyl-[acp] methyl ester + CO2 + Acyl-carrier protein (R10119, EC 2.3.1.179, 2.3.1.41). Catalysed by 3-oxoacyl-[acyl-carrier-protein] synthase I: Dtpsy_0542; 3-oxoacyl-[acyl-carrier-protein] synthase II: Dtpsy_2629.
7. 3-Ketopimeloyl-[acp] methyl ester <=> 3-Hydroxypimeloyl-[acp] methyl ester. 3-Ketopimeloyl-[acp] methyl ester + NADPH + H+ <=> 3-Hydroxypimeloyl-[acp] methyl ester + NADP+ (R10120, EC 1.1.1.100). Catalysed by 3-oxoacyl-[acyl-carrier protein] reductase: Dtpsy_2631, Dtpsy_2744, Dtpsy_3330.
8. 3-Hydroxypimeloyl-[acp] methyl ester <=> Enoylpimeloyl-[acp] methyl ester. 3-Hydroxypimeloyl-[acp] methyl ester <=> Enoylpimeloyl-[acp] methyl ester + H2O (R10121, EC 4.2.1.59). Catalysed by 3-hydroxyacyl-[acyl-carrier-protein] dehydratase: Dtpsy_1234.
9. Enoylpimeloyl-[acp] methyl ester <=> Pimeloyl-[acyl-carrier protein] methyl ester. Enoylpimeloyl-[acp] methyl ester + NADPH + H+ <=> Pimeloyl-[acyl-carrier protein] methyl ester + NADP+ (R10122, EC 1.3.1.10). Catalysed by enoyl-[acyl-carrier protein] reductase I: Dtpsy_1919.
10. Pimeloyl-[acyl-carrier protein] methyl ester <=> Pimeloyl-[acyl-carrier protein]. Reaction R09725. No gene is listed for this step.

[C5 isoprenoid biosynthesis, non-mevalonate pathway (module M00096, partly present)]
1. D-Glyceraldehyde 3-phosphate + Pyruvate <=> 1-Deoxy-D-xylulose 5-phosphate. Pyruvate + D-Glyceraldehyde 3-phosphate <=> 1-Deoxy-D-xylulose 5-phosphate + CO2 (R05636, EC 2.2.1.7). Catalysed by 1-deoxy-D-xylulose-5-phosphate synthase: Dtpsy_0956.
2. 1-Deoxy-D-xylulose 5-phosphate <=> 2-C-Methyl-D-erythritol 4-phosphate. 2-C-Methyl-D-erythritol 4-phosphate + NADP+ <=> 1-Deoxy-D-xylulose 5-phosphate + NADPH + H+ (R05688, EC 1.1.1.267). Catalysed by 1-deoxy-D-xylulose-5-phosphate reductoisomerase: Dtpsy_1229.
3. 2-C-Methyl-D-erythritol 4-phosphate <=> 4-(Cytidine 5'-diphospho)-2-C-methyl-D-erythritol. 2-C-Methyl-D-erythritol 4-phosphate + CTP <=> 4-(Cytidine 5'-diphospho)-2-C-methyl-D-erythritol + Diphosphate (R05633, EC 2.7.7.60). Catalysed by 2-C-methyl-D-erythritol 4-phosphate cytidylyltransferase: Dtpsy_2503.
4. 4-(Cytidine 5'-diphospho)-2-C-methyl-D-erythritol <=> 2-Phospho-4-(cytidine 5'-diphospho)-2-C-methyl-D-erythritol. 4-(Cytidine 5'-diphospho)-2-C-methyl-D-erythritol + ATP <=> 2-Phospho-4-(cytidine 5'-diphospho)-2-C-methyl-D-erythritol + ADP (R05634, EC 2.7.1.148). Catalysed by 4-diphosphocytidyl-2-C-methyl-D-erythritol kinase: Dtpsy_0825.
5. 2-Phospho-4-(cytidine 5'-diphospho)-2-C-methyl-D-erythritol <=> 2-C-Methyl-D-erythritol 2,4-cyclodiphosphate. 2-Phospho-4-(cytidine 5'-diphospho)-2-C-methyl-D-erythritol <=> 2-C-Methyl-D-erythritol 2,4-cyclodiphosphate + CMP (R05637, EC 4.6.1.12). Catalysed by 2-C-methyl-D-erythritol 2,4-cyclodiphosphate synthase: Dtpsy_2502.
6. 2-C-Methyl-D-erythritol 2,4-cyclodiphosphate <=> 1-Hydroxy-2-methyl-2-butenyl 4-diphosphate. 2-C-Methyl-D-erythritol 2,4-cyclodiphosphate + 2 Reduced ferredoxin <=> 1-Hydroxy-2-methyl-2-butenyl 4-diphosphate + H2O + 2 Oxidized ferredoxin (R08689, EC 1.17.7.1). Catalysed by (E)-4-hydroxy-3-methylbut-2-enyl-diphosphate synthase: Dtpsy_1090. Alternatively: 1-Hydroxy-2-methyl-2-butenyl 4-diphosphate + H2O + Oxidized flavodoxin <=> 2-C-Methyl-D-erythritol 2,4-cyclodiphosphate + Reduced flavodoxin (R10859, EC 1.17.7.3). Catalysed by (E)-4-hydroxy-3-methylbut-2-enyl-diphosphate synthase: Dtpsy_1090.
7. 1-Hydroxy-2-methyl-2-butenyl 4-diphosphate <=> Isopentenyl diphosphate. 1-Hydroxy-2-methyl-2-butenyl 4-diphosphate + 2 Reduced ferredoxin + 2 H+ <=> Isopentenyl diphosphate + 2 Oxidized ferredoxin + H2O (R05884, EC 1.17.7.4). Catalysed by 4-hydroxy-3-methylbut-2-en-1-yl diphosphate reductase: Dtpsy_2775.
8. Isopentenyl diphosphate <=> Dimethylallyl diphosphate. Reaction R01123. No gene is listed for this step.

[Ubiquinone biosynthesis, O2-independent, prokaryotes, chorismate (+ polyprenyl-PP) => ubiquinol (module M00989, partly present)]
1. Chorismate <=> 4-Hydroxybenzoate. Reaction R01302. No gene is listed for this step.
2. 4-Hydroxybenzoate + all-trans-Polyprenyl diphosphate <=> 4-Hydroxy-3-polyprenylbenzoate. all-trans-Polyprenyl diphosphate + 4-Hydroxybenzoate <=> 4-Hydroxy-3-polyprenylbenzoate + Diphosphate (R05000, EC 2.5.1.39). Catalysed by 4-hydroxybenzoate polyprenyltransferase: Dtpsy_0371.
3. 4-Hydroxy-3-polyprenylbenzoate <=> 2-Polyprenylphenol. 2-Polyprenylphenol + CO2 <=> 4-Hydroxy-3-polyprenylbenzoate (R04985, EC 4.1.1.98). Catalysed by 4-hydroxy-3-polyprenylbenzoate decarboxylase: Dtpsy_2578; flavin prenyltransferase: Dtpsy_2577.
4. 2-Polyprenylphenol <=> 2-Polyprenyl-6-hydroxyphenol. 2-Polyprenylphenol + Prephenate + Acceptor <=> 2-Polyprenyl-6-hydroxyphenol + Phenylpyruvate + CO2 + Reduced acceptor (R13439, EC 1.97.1.15). Catalysed by 2-(all-trans-polyprenyl)phenol 6-hydroxylase (prephenate) UbiU: Dtpsy_2573; 2-(all-trans-polyprenyl)phenol 6-hydroxylase (prephenate) UbiV: Dtpsy_2574.
5. 2-Polyprenyl-6-hydroxyphenol <=> 2-Polyprenyl-6-methoxyphenol. 2-Polyprenyl-6-hydroxyphenol + S-Adenosyl-L-methionine <=> 2-Polyprenyl-6-methoxyphenol + S-Adenosyl-L-homocysteine (R08769, EC 2.1.1.222). Catalysed by 2-polyprenyl-6-hydroxyphenyl methylase / 3-demethylubiquinone-9 3-methyltransferase: Dtpsy_1398.
6. 2-Polyprenyl-6-methoxyphenol <=> 2-Methoxy-6-all-trans-polyprenyl-1,4-benzoquinol. 2-Polyprenyl-6-methoxyphenol + Prephenate + Acceptor <=> 2-Methoxy-6-all-trans-polyprenyl-1,4-benzoquinol + Phenylpyruvate + CO2 + Reduced acceptor (R13440, EC 1.97.1.15). Catalysed by 2-(all-trans-polyprenyl)phenol 6-hydroxylase (prephenate) UbiU: Dtpsy_2573; 2-(all-trans-polyprenyl)phenol 6-hydroxylase (prephenate) UbiV: Dtpsy_2574.
7. 2-Methoxy-6-all-trans-polyprenyl-1,4-benzoquinol <=> 5-Methoxy-2-methyl-3-(all-trans-polyprenyl)benzene-1,4-diol. S-Adenosyl-L-methionine + 2-Methoxy-6-all-trans-polyprenyl-1,4-benzoquinol <=> S-Adenosyl-L-homocysteine + 5-Methoxy-2-methyl-3-(all-trans-polyprenyl)benzene-1,4-diol (R09737, EC 2.1.1.201). Catalysed by demethylmenaquinone methyltransferase / 2-methoxy-6-polyprenyl-1,4-benzoquinol methylase: Dtpsy_0796.
8. 5-Methoxy-2-methyl-3-(all-trans-polyprenyl)benzene-1,4-diol <=> 3-Demethylubiquinol. 5-Methoxy-2-methyl-3-(all-trans-polyprenyl)benzene-1,4-diol + Prephenate + Acceptor <=> 3-Demethylubiquinol + Phenylpyruvate + CO2 + Reduced acceptor (R13441, EC 1.97.1.15). Catalysed by 2-(all-trans-polyprenyl)phenol 6-hydroxylase (prephenate) UbiU: Dtpsy_2573; 2-(all-trans-polyprenyl)phenol 6-hydroxylase (prephenate) UbiV: Dtpsy_2574.
9. 3-Demethylubiquinol <=> Ubiquinol. S-Adenosyl-L-methionine + 3-Demethylubiquinol <=> S-Adenosyl-L-homocysteine + Ubiquinol (R12657, EC 2.1.1.64). Catalysed by 2-polyprenyl-6-hydroxyphenyl methylase / 3-demethylubiquinone-9 3-methyltransferase: Dtpsy_1398.

[De novo pyrimidine biosynthesis, glutamine (+ PRPP) => UMP (module M00051, partly present)]
1. L-Glutamine <=> Carbamoyl phosphate. 2 ATP + L-Glutamine + HCO3- + H2O <=> 2 ADP + Orthophosphate + L-Glutamate + Carbamoyl phosphate (R00575, EC 6.3.5.5). Catalysed by carbamoyl-phosphate synthase large subunit: Dtpsy_1458; carbamoyl-phosphate synthase small subunit: Dtpsy_1456.
2. Carbamoyl phosphate <=> N-Carbamoyl-L-aspartate. Carbamoyl phosphate + L-Aspartate <=> Orthophosphate + N-Carbamoyl-L-aspartate (R01397, EC 2.1.3.2). Catalysed by aspartate carbamoyltransferase catalytic subunit: Dtpsy_2893.
3. N-Carbamoyl-L-aspartate <=> (S)-Dihydroorotate. (S)-Dihydroorotate + H2O <=> N-Carbamoyl-L-aspartate (R01993, EC 3.5.2.3). Catalysed by dihydroorotase: Dtpsy_2892, Dtpsy_3026.
4. (S)-Dihydroorotate <=> Orotate. (S)-Dihydroorotate + Quinone <=> Orotate + Hydroquinone (R01868, EC 1.3.5.2). Catalysed by dihydroorotate dehydrogenase: Dtpsy_1650.
5. Orotate + 5-Phospho-alpha-D-ribose 1-diphosphate <=> Orotidine 5'-phosphate. Orotidine 5'-phosphate + Diphosphate <=> Orotate + 5-Phospho-alpha-D-ribose 1-diphosphate (R01870, EC 2.4.2.10). Catalysed by orotate phosphoribosyltransferase: Dtpsy_0228.
6. Orotidine 5'-phosphate <=> UMP. Orotidine 5'-phosphate <=> UMP + CO2 (R00965, EC 4.1.1.23). Catalysed by orotidine-5'-phosphate decarboxylase: Dtpsy_3403.

[Leucine degradation, leucine => acetoacetate + acetyl-CoA (module M00036, partly present)]
1. L-Leucine <=> 4-Methyl-2-oxopentanoate. L-Leucine + 2-Oxoglutarate <=> 4-Methyl-2-oxopentanoate + L-Glutamate (R01090, EC 2.6.1.42). Catalysed by branched-chain amino acid aminotransferase: Dtpsy_0201.
2. 4-Methyl-2-oxopentanoate + Enzyme N6-(lipoyl)lysine => [Dihydrolipoyllysine-residue (2-methylpropanoyl)transferase] S-(3-methylbutanoyl)dihydrolipoyllysine. Reaction R07601 then R07602. No gene is listed for this step.
3. [Dihydrolipoyllysine-residue (2-methylpropanoyl)transferase] S-(3-methylbutanoyl)dihydrolipoyllysine <=> 3-Methylbutanoyl-CoA + Enzyme N6-(dihydrolipoyl)lysine. Reaction R04097. No gene is listed for this step.
4. Enzyme N6-(dihydrolipoyl)lysine <=> Enzyme N6-(lipoyl)lysine. Reaction R07618 (Dtpsy_1140, Dtpsy_1629, Dtpsy_1659, Dtpsy_1904), as in step 6 of module M00009.
5. From the product of step 3: 3-Methylbutanoyl-CoA <=> 3-Methylcrotonyl-CoA. 3-Methylbutanoyl-CoA + FAD <=> 3-Methylcrotonyl-CoA + FADH2 (R04095, EC 1.3.8.4, 1.3.8.7). Catalysed by acyl-CoA dehydrogenase: Dtpsy_0078, Dtpsy_0136, Dtpsy_0224, Dtpsy_1945; isovaleryl-CoA dehydrogenase: Dtpsy_3057.
6. 3-Methylcrotonyl-CoA <=> 3-Methylglutaconyl-CoA. ATP + 3-Methylcrotonyl-CoA + HCO3- <=> ADP + Orthophosphate + 3-Methylglutaconyl-CoA (R04138, EC 6.4.1.4). Catalysed by 3-methylcrotonyl-CoA carboxylase alpha subunit: Dtpsy_3040; 3-methylcrotonyl-CoA carboxylase beta subunit: Dtpsy_3044.
7. 3-Methylglutaconyl-CoA <=> (S)-3-Hydroxy-3-methylglutaryl-CoA. (S)-3-Hydroxy-3-methylglutaryl-CoA <=> 3-Methylglutaconyl-CoA + H2O (R02085, EC 4.2.1.18). Catalysed by methylglutaconyl-CoA hydratase: Dtpsy_3042.
8. (S)-3-Hydroxy-3-methylglutaryl-CoA <=> Acetoacetate. (S)-3-Hydroxy-3-methylglutaryl-CoA <=> Acetyl-CoA + Acetoacetate (R01360, EC 4.1.3.4). Catalysed by hydroxymethylglutaryl-CoA lyase: Dtpsy_2358, Dtpsy_2490, Dtpsy_3038.

[NAD biosynthesis, tryptophan => quinolinate => NAD (module M00912, partly present)]
1. L-Tryptophan <=> L-Formylkynurenine. L-Tryptophan + Oxygen <=> L-Formylkynurenine (R00678, EC 1.13.11.11). Catalysed by tryptophan 2,3-dioxygenase: Dtpsy_2440.
2. L-Formylkynurenine <=> L-Kynurenine. L-Formylkynurenine + H2O <=> Formate + L-Kynurenine (R01959, EC 3.5.1.9). Catalysed by arylformamidase: Dtpsy_2438.
3. L-Kynurenine <=> 3-Hydroxy-L-kynurenine. Reaction R01960. No gene is listed for this step.
4. 3-Hydroxy-L-kynurenine <=> 3-Hydroxyanthranilate. 3-Hydroxy-L-kynurenine + H2O <=> 3-Hydroxyanthranilate + L-Alanine (R02668, EC 3.7.1.3). Catalysed by kynureninase: Dtpsy_2439.
5. 3-Hydroxyanthranilate <=> 2-Amino-3-carboxymuconate semialdehyde. Reaction R02665. No gene is listed for this step.
6. 2-Amino-3-carboxymuconate semialdehyde <=> Quinolinate. Quinolinate + H2O <=> 2-Amino-3-carboxymuconate semialdehyde (R04293). Non-enzymatic.
7. Quinolinate <=> Nicotinate D-ribonucleotide. Nicotinate D-ribonucleotide + Diphosphate + CO2 <=> Quinolinate + 5-Phospho-alpha-D-ribose 1-diphosphate (R03348, EC 2.4.2.19). Catalysed by nicotinate-nucleotide pyrophosphorylase (carboxylating): Dtpsy_2821.
8. Nicotinate D-ribonucleotide <=> Deamino-NAD+. ATP + Nicotinate D-ribonucleotide <=> Diphosphate + Deamino-NAD+ (R03005, EC 2.7.7.1). Catalysed by bifunctional NMN adenylyltransferase/nudix hydrolase: Dtpsy_0679.
9. Deamino-NAD+ <=> NAD+. ATP + Deamino-NAD+ + L-Glutamine + H2O <=> AMP + Diphosphate + NAD+ + L-Glutamate (R00257, EC 6.3.5.1). Catalysed by NAD+ synthase (glutamine-hydrolysing): Dtpsy_1961.

[Thiamine biosynthesis, prokaryotes, AIR (+ DXP/glycine) => TMP/TPP (module M00895, partly present)]
1. Sulfur-carrier protein <=> Adenylyl-[sulfur-carrier protein]. Reaction R07459. No gene is listed for this step.
2. Adenylyl-[sulfur-carrier protein] <=> Thiocarboxy-[sulfur-carrier protein]. Reaction R07461. No gene is listed for this step.
3. New starting compound: Glycine <=> Iminoglycine. Glycine + Oxygen <=> Iminoglycine + Hydrogen peroxide (R07463, EC 1.4.3.19). Catalysed by glycine oxidase: Dtpsy_1936.
4. 1-Deoxy-D-xylulose 5-phosphate + Iminoglycine + Thiocarboxy-[sulfur-carrier protein] <=> 2-[(2R,5Z)-2-Carboxy-4-methylthiazol-5(2H)-ylidene]ethyl phosphate. 1-Deoxy-D-xylulose 5-phosphate + Iminoglycine + Thiocarboxy-[sulfur-carrier protein] <=> 2-[(2R,5Z)-2-Carboxy-4-methylthiazol-5(2H)-ylidene]ethyl phosphate + Sulfur-carrier protein + 2 H2O (R10247, EC 2.8.1.10). Catalysed by thiazole synthase: Dtpsy_1938.
5. 2-[(2R,5Z)-2-Carboxy-4-methylthiazol-5(2H)-ylidene]ethyl phosphate <=> 2-(2-Carboxy-4-methylthiazol-5-yl)ethyl phosphate. Reaction R09977. No gene is listed for this step.
6. New starting compound: Aminoimidazole ribotide <=> 4-Amino-2-methyl-5-(phosphooxymethyl)pyrimidine. Aminoimidazole ribotide + S-Adenosyl-L-methionine <=> 4-Amino-2-methyl-5-(phosphooxymethyl)pyrimidine + 5'-Deoxyadenosine + L-Methionine + Formate + CO (R03472, EC 4.1.99.17). Catalysed by phosphomethylpyrimidine synthase: Dtpsy_2971.
7. 4-Amino-2-methyl-5-(phosphooxymethyl)pyrimidine <=> 4-Amino-5-hydroxymethyl-2-methylpyrimidine diphosphate. ATP + 4-Amino-2-methyl-5-(phosphooxymethyl)pyrimidine <=> ADP + 4-Amino-5-hydroxymethyl-2-methylpyrimidine diphosphate (R04509, EC 2.7.4.7). Catalysed by hydroxymethylpyrimidine/phosphomethylpyrimidine kinase: Dtpsy_1935, Dtpsy_2903.
8. 4-Amino-5-hydroxymethyl-2-methylpyrimidine diphosphate + 2-(2-Carboxy-4-methylthiazol-5-yl)ethyl phosphate <=> Thiamin monophosphate. 4-Amino-5-hydroxymethyl-2-methylpyrimidine diphosphate + 2-(2-Carboxy-4-methylthiazol-5-yl)ethyl phosphate <=> Thiamin monophosphate + Diphosphate + CO2 (R10712, EC 2.5.1.3). Catalysed by thiamine-phosphate pyrophosphorylase: Dtpsy_1939.
9. Thiamin monophosphate <=> Thiamin diphosphate. ATP + Thiamin monophosphate <=> ADP + Thiamin diphosphate (R00617, EC 2.7.4.16). Catalysed by thiamine-monophosphate kinase: Dtpsy_0345.

[PreQ1 biosynthesis, GTP => 7-Aminomethyl-7-deazaguanine (module M00988, partly present)]
1. GTP <=> Formamidopyrimidine nucleoside triphosphate. Reaction R00428 (Dtpsy_0808), as in step 1 of module M00126.
2. Formamidopyrimidine nucleoside triphosphate <=> 2,5-Diaminopyrimidine nucleoside triphosphate. Reaction R05046 (Dtpsy_0808), as in step 2 of module M00126.
3. 2,5-Diaminopyrimidine nucleoside triphosphate <=> 2,5-Diamino-6-(5'-triphosphoryl-3',4'-trihydroxy-2'-oxopentyl)-amino-4-oxopyrimidine. Reaction R05048 (Dtpsy_0808), as in step 3 of module M00126.
4. 2,5-Diamino-6-(5'-triphosphoryl-3',4'-trihydroxy-2'-oxopentyl)-amino-4-oxopyrimidine <=> 7,8-Dihydroneopterin 3'-triphosphate. Reaction R04639 (Dtpsy_0808), as in step 4 of module M00126.
5. 7,8-Dihydroneopterin 3'-triphosphate <=> 6-Carboxy-5,6,7,8-tetrahydropterin. Reaction R09959. No gene is listed for this step.
6. 6-Carboxy-5,6,7,8-tetrahydropterin <=> 7-Carboxy-7-carbaguanine. Reaction R10002. No gene is listed for this step.
7. 7-Carboxy-7-carbaguanine <=> 7-Cyano-7-carbaguanine. 2 ATP + Ammonia + 7-Carboxy-7-carbaguanine <=> 2 AMP + 2 Diphosphate + 7-Cyano-7-carbaguanine (R09978, EC 6.3.4.20). Catalysed by 7-cyano-7-deazaguanine synthase: Dtpsy_2234.
8. 7-Cyano-7-carbaguanine <=> 7-Aminomethyl-7-carbaguanine. 7-Aminomethyl-7-carbaguanine + 2 NADP+ <=> 7-Cyano-7-carbaguanine + 2 NADPH + 2 H+ (R07605, EC 1.7.1.13). Catalysed by 7-cyano-7-deazaguanine reductase: Dtpsy_2647.

[NAD biosynthesis, aspartate => quinolinate => NAD (module M00115, partly present)]
1. L-Aspartate <=> Iminoaspartate. L-Aspartate + Oxygen <=> Iminoaspartate + Hydrogen peroxide (R00481, EC 1.4.3.16). Catalysed by L-aspartate oxidase: Dtpsy_2816.
2. Iminoaspartate <=> Quinolinate. Quinolinate + 2 H2O + Orthophosphate <=> Iminoaspartate + Glycerone phosphate (R04292, EC 2.5.1.72). Catalysed by quinolinate synthase: Dtpsy_2820.
3. Quinolinate <=> Nicotinate D-ribonucleotide. Reaction R03348 (Dtpsy_2821), as in step 7 of module M00912.
4. Nicotinate D-ribonucleotide <=> Deamino-NAD+. Reaction R03005 (Dtpsy_0679), as in step 8 of module M00912.
5. Deamino-NAD+ <=> NAD+. Reaction R00257 (Dtpsy_1961), as in step 9 of module M00912.

[Pyridoxal phosphate biosynthesis, erythrose-4P => pyridoxal-P (module M00124, partly present)]
1. D-Erythrose 4-phosphate <=> 4-Phospho-D-erythronate. Reaction R01825. No gene is listed for this step.
2. 4-Phospho-D-erythronate <=> 2-Oxo-3-hydroxy-4-phosphobutanoate. Reaction R04210. No gene is listed for this step.
3. 2-Oxo-3-hydroxy-4-phosphobutanoate <=> O-Phospho-4-hydroxy-L-threonine. O-Phospho-4-hydroxy-L-threonine + 2-Oxoglutarate <=> 2-Oxo-3-hydroxy-4-phosphobutanoate + L-Glutamate (R05085, EC 2.6.1.52). Catalysed by phosphoserine aminotransferase: Dtpsy_1395.
4. O-Phospho-4-hydroxy-L-threonine <=> 2-Amino-3-oxo-4-phosphonooxybutyrate. O-Phospho-4-hydroxy-L-threonine + NAD+ <=> 2-Amino-3-oxo-4-phosphonooxybutyrate + NADH + H+ (R05681, EC 1.1.1.262). Catalysed by 4-hydroxythreonine-4-phosphate dehydrogenase: Dtpsy_0750.
5. 2-Amino-3-oxo-4-phosphonooxybutyrate <=> 3-Amino-2-oxopropyl phosphate. 2-Amino-3-oxo-4-phosphonooxybutyrate <=> 3-Amino-2-oxopropyl phosphate + CO2 (R07406, EC 1.1.1.262). Catalysed by 4-hydroxythreonine-4-phosphate dehydrogenase: Dtpsy_0750.
6. 3-Amino-2-oxopropyl phosphate <=> Pyridoxine phosphate. 3-Amino-2-oxopropyl phosphate + 1-Deoxy-D-xylulose 5-phosphate <=> Pyridoxine phosphate + Orthophosphate + 2 H2O (R05838, EC 2.6.99.2). Catalysed by pyridoxine 5-phosphate synthase: Dtpsy_2616.
7. Pyridoxine phosphate <=> Pyridoxal phosphate. Pyridoxine phosphate + Oxygen <=> Hydrogen peroxide + Pyridoxal phosphate (R00278, EC 1.4.3.5). Catalysed by pyridoxamine 5'-phosphate oxidase: Dtpsy_1881.

[Tyrosine degradation, tyrosine => homogentisate (module M00044, partly present)]
1. L-Tyrosine <=> 3-(4-Hydroxyphenyl)pyruvate. Reaction R00734 (Dtpsy_0729, Dtpsy_2532, Dtpsy_1635), as in step 3 of module M00025.
2. 3-(4-Hydroxyphenyl)pyruvate <=> Homogentisate. 3-(4-Hydroxyphenyl)pyruvate + Oxygen <=> Homogentisate + CO2 (R02521, EC 1.13.11.27). Catalysed by 4-hydroxyphenylpyruvate dioxygenase: Dtpsy_0536.
3. Homogentisate <=> 4-Maleylacetoacetate. Reaction R02519. No gene is listed for this step.
4. 4-Maleylacetoacetate <=> 4-Fumarylacetoacetate (R03181, EC 5.2.1.2). Catalysed by maleylacetoacetate isomerase: Dtpsy_1678.
5. 4-Fumarylacetoacetate <=> Acetoacetate + Fumarate. Acetoacetate + Fumarate <=> 4-Fumarylacetoacetate + H2O (R01364, EC 3.7.1.2). Catalysed by fumarylacetoacetate (FAA) hydrolase: Dtpsy_0440.

[Purine degradation, xanthine => urea (module M00546, partly present)]
1. Xanthine <=> Urate. Reaction R02103 (Dtpsy_2448, Dtpsy_2449), as in step 7 of module M00958.
2. Urate <=> 5-Hydroxyisourate. Urate + NADH + H+ + Oxygen <=> 5-Hydroxyisourate + NAD+ + H2O (R09514, EC 1.14.13.113). Catalysed by FAD-dependent urate hydroxylase: Dtpsy_3157.
3. 5-Hydroxyisourate <=> 5-Hydroxy-2-oxo-4-ureido-2,5-dihydro-1H-imidazole-5-carboxylate. 5-Hydroxyisourate + H2O <=> 5-Hydroxy-2-oxo-4-ureido-2,5-dihydro-1H-imidazole-5-carboxylate (R06601, EC 3.5.2.17). Catalysed by 5-hydroxyisourate hydrolase: Dtpsy_1043.
4. 5-Hydroxy-2-oxo-4-ureido-2,5-dihydro-1H-imidazole-5-carboxylate <=> (S)-Allantoin. Reaction R06604. No gene is listed for this step.
5. (S)-Allantoin <=> Allantoate. (S)-Allantoin + H2O <=> Allantoate (R02425, EC 3.5.2.5). Catalysed by allantoinase: Dtpsy_1037.
6. Allantoate <=> Urea. Reaction R02422. No gene is listed for this step.

[Polyamine biosynthesis, arginine => agmatine => putrescine => spermidine (module M00133, partly present)]
1. L-Arginine <=> Agmatine. L-Arginine <=> Agmatine + CO2 (R00566, EC 4.1.1.19). Catalysed by arginine decarboxylase: Dtpsy_2252.
2. Agmatine <=> Putrescine. Reaction R01157. No gene is listed for this step.
3. New starting compound: S-Adenosyl-L-methionine <=> S-Adenosylmethioninamine. S-Adenosyl-L-methionine + H+ <=> S-Adenosylmethioninamine + CO2 (R00178, EC 4.1.1.50). Catalysed by S-adenosylmethionine decarboxylase: Dtpsy_0715.
4. S-Adenosylmethioninamine + Putrescine <=> Spermidine. S-Adenosylmethioninamine + Putrescine <=> 5'-Methylthioadenosine + Spermidine (R01920, EC 2.5.1.16). Catalysed by spermidine synthase: Dtpsy_0714, Dtpsy_3446.

[C1-unit interconversion, prokaryotes (module M00140, partly present)]
1. Tetrahydrofolate <=> 5,10-Methylenetetrahydrofolate. Reaction R00945 (Dtpsy_2044), as in step 6 of module M00532.
2. 5,10-Methylenetetrahydrofolate <=> 5,10-Methenyltetrahydrofolate. 5,10-Methylenetetrahydrofolate + NADP+ <=> 5,10-Methenyltetrahydrofolate + NADPH (R01220, EC 1.5.1.5). Catalysed by methylenetetrahydrofolate dehydrogenase (NADP+) / methenyltetrahydrofolate cyclohydrolase: Dtpsy_1654.
3. 5,10-Methenyltetrahydrofolate <=> 10-Formyltetrahydrofolate. 5,10-Methenyltetrahydrofolate + H2O <=> 10-Formyltetrahydrofolate + H+ (R01655, EC 3.5.4.9). Catalysed by methylenetetrahydrofolate dehydrogenase (NADP+) / methenyltetrahydrofolate cyclohydrolase: Dtpsy_1654.
4. 10-Formyltetrahydrofolate <=> Tetrahydrofolate. Reaction R00943. No gene is listed for this step.

[Entner-Doudoroff pathway, glucose-6P => glyceraldehyde-3P + pyruvate (module M00008, partly present)]
1. beta-D-Glucose 6-phosphate <=> D-Glucono-1,5-lactone 6-phosphate. Reaction R02736 (Dtpsy_0673), as in step 1 of module M00004.
2. D-Glucono-1,5-lactone 6-phosphate <=> 6-Phospho-D-gluconate. Reaction R02035. No gene is listed for this step.
3. 6-Phospho-D-gluconate <=> 2-Dehydro-3-deoxy-6-phospho-D-gluconate. 6-Phospho-D-gluconate <=> 2-Dehydro-3-deoxy-6-phospho-D-gluconate + H2O (R02036, EC 4.2.1.12). Catalysed by phosphogluconate dehydratase: Dtpsy_1872.
4. 2-Dehydro-3-deoxy-6-phospho-D-gluconate <=> D-Glyceraldehyde 3-phosphate + Pyruvate (R05605, EC 4.1.2.14). Catalysed by 2-dehydro-3-deoxyphosphogluconate aldolase / (4S)-4-hydroxy-2-oxoglutarate aldolase: Dtpsy_1871.

[Assimilatory sulfate reduction, sulfate => H2S (module M00176, partly present)]
1. Sulfate <=> Adenylyl sulfate. ATP + Sulfate <=> Diphosphate + Adenylyl sulfate (R00529, EC 2.7.7.4). Catalysed by sulfate adenylyltransferase subunit 1: Dtpsy_1931; sulfate adenylyltransferase subunit 2: Dtpsy_1930.
2. Adenylyl sulfate <=> 3'-Phosphoadenylyl sulfate. Reaction R00509. No gene is listed for this step.
3. 3'-Phosphoadenylyl sulfate <=> Sulfite. Thioredoxin + 3'-Phosphoadenylyl sulfate <=> Thioredoxin disulfide + Sulfite + Adenosine 3',5'-bisphosphate (R02021, EC 1.8.4.8). Catalysed by phosphoadenosine phosphosulfate reductase: Dtpsy_1929.
4. Sulfite <=> Hydrogen sulfide. Hydrogen sulfide + 3 NADP+ + 3 H2O <=> Sulfite + 3 NADPH + 3 H+ (R00858, EC 1.8.1.2). Catalysed by sulfite reductase (NADPH) flavoprotein alpha-component: Dtpsy_3436; sulfite reductase (NADPH) hemoprotein beta-component: Dtpsy_1927.

[Isoleucine biosynthesis, pyruvate => 2-oxobutanoate (module M00535, partly present)]
1. Pyruvate <=> (R)-2-Methylmalate. Reaction R07399. No gene is listed for this step.
2. (R)-2-Methylmalate <=> 2-Methylmaleate. (R)-2-Methylmalate <=> 2-Methylmaleate + H2O (R03896, EC 4.2.1.35). Catalysed by 3-isopropylmalate/(R)-2-methylmalate dehydratase large subunit: Dtpsy_2582; 3-isopropylmalate/(R)-2-methylmalate dehydratase small subunit: Dtpsy_2585.
3. 2-Methylmaleate <=> D-erythro-3-Methylmalate. 2-Methylmaleate + H2O <=> D-erythro-3-Methylmalate (R03898, EC 4.2.1.35). Catalysed by 3-isopropylmalate/(R)-2-methylmalate dehydratase large subunit: Dtpsy_2582; 3-isopropylmalate/(R)-2-methylmalate dehydratase small subunit: Dtpsy_2585.
4. D-erythro-3-Methylmalate <=> 2-Oxobutanoate. 2-Oxobutanoate + CO2 + NADH + H+ <=> D-erythro-3-Methylmalate + NAD+ (R00994, EC 1.1.1.85). Catalysed by 3-isopropylmalate dehydrogenase: Dtpsy_2586.

[Thiamine salvage pathway, HMP/HET => TMP (module M00899, partly present)]
1. 5-(2-Hydroxyethyl)-4-methylthiazole <=> 4-Methyl-5-(2-phosphooxyethyl)thiazole. Reaction R04448. No gene is listed for this step.
2. New starting compound: 4-Amino-5-hydroxymethyl-2-methylpyrimidine <=> 4-Amino-2-methyl-5-(phosphooxymethyl)pyrimidine. ATP + 4-Amino-5-hydroxymethyl-2-methylpyrimidine <=> ADP + 4-Amino-2-methyl-5-(phosphooxymethyl)pyrimidine (R03471, EC 2.7.1.49). Catalysed by hydroxymethylpyrimidine/phosphomethylpyrimidine kinase: Dtpsy_1935, Dtpsy_2903.
3. 4-Amino-2-methyl-5-(phosphooxymethyl)pyrimidine <=> 4-Amino-5-hydroxymethyl-2-methylpyrimidine diphosphate. Reaction R04509 (Dtpsy_1935, Dtpsy_2903), as in step 7 of module M00895.
4. 4-Amino-5-hydroxymethyl-2-methylpyrimidine diphosphate + 4-Methyl-5-(2-phosphooxyethyl)thiazole <=> Thiamin monophosphate. 4-Amino-5-hydroxymethyl-2-methylpyrimidine diphosphate + 4-Methyl-5-(2-phosphooxyethyl)thiazole <=> Diphosphate + Thiamin monophosphate (R03223, EC 2.5.1.3). Catalysed by thiamine-phosphate pyrophosphorylase: Dtpsy_1939.

[C10-C20 isoprenoid biosynthesis, bacteria (module M00364, partly present)]
1. Dimethylallyl diphosphate + Isopentenyl diphosphate <=> Geranyl diphosphate. Dimethylallyl diphosphate + Isopentenyl diphosphate <=> Diphosphate + Geranyl diphosphate (R01658, EC 2.5.1.1). Catalysed by farnesyl diphosphate synthase: Dtpsy_0955.
2. Geranyl diphosphate + Isopentenyl diphosphate <=> trans,trans-Farnesyl diphosphate. Geranyl diphosphate + Isopentenyl diphosphate <=> Diphosphate + trans,trans-Farnesyl diphosphate (R02003, EC 2.5.1.10). Catalysed by farnesyl diphosphate synthase: Dtpsy_0955.
3. trans,trans-Farnesyl diphosphate + Isopentenyl diphosphate <=> Geranylgeranyl diphosphate. Reaction R02061. No gene is listed for this step.

[Methionine degradation (module M00035, partly present)]
1. L-Methionine <=> S-Adenosyl-L-methionine. Orthophosphate + Diphosphate + S-Adenosyl-L-methionine <=> ATP + L-Methionine + H2O (R00177, EC 2.5.1.6). Catalysed by S-adenosylmethionine synthetase: Dtpsy_0683.
2. S-Adenosyl-L-methionine <=> S-Adenosyl-L-homocysteine. Reaction R04858. No gene is listed for this step.
3. S-Adenosyl-L-homocysteine <=> L-Homocysteine. S-Adenosyl-L-homocysteine + H2O <=> Adenosine + L-Homocysteine (R00192, EC 3.13.2.1). Catalysed by adenosylhomocysteinase: Dtpsy_0597.
4. L-Serine + L-Homocysteine <=> L-Cystathionine. Reaction R01290. No gene is listed for this step.

[Acylglycerol degradation (module M00098, partly present)]
1. Triacylglycerol <=> 1,2-Diacyl-sn-glycerol. Triacylglycerol + H2O <=> 1,2-Diacyl-sn-glycerol + Fatty acid (R02250, EC 3.1.1.3). Catalysed by triacylglycerol lipase: Dtpsy_0533.
2. 1,2-Diacyl-sn-glycerol <=> 1-Acylglycerol. 1,2-Diacyl-sn-glycerol + H2O <=> 1-Acylglycerol + Fatty acid (R02687, EC 3.1.1.3). Catalysed by triacylglycerol lipase: Dtpsy_0533.
3. 1-Acylglycerol <=> Glycerol. Reaction R01351. No gene is listed for this step.

[Propanoyl-CoA metabolism, propanoyl-CoA => succinyl-CoA (module M00741, partly present)]
1. Propanoyl-CoA <=> (S)-Methylmalonyl-CoA. ATP + Propanoyl-CoA + HCO3- <=> ADP + Orthophosphate + (S)-Methylmalonyl-CoA (R01859, EC 6.4.1.3). Catalysed by propionyl-CoA carboxylase alpha subunit: Dtpsy_1853; propionyl-CoA carboxylase beta subunit: Dtpsy_1851.
2. (S)-Methylmalonyl-CoA <=> (R)-Methylmalonyl-CoA. Reaction R02765. No gene is listed for this step.
3. (R)-Methylmalonyl-CoA <=> Succinyl-CoA (R00833, EC 5.4.99.2). Catalysed by methylmalonyl-CoA mutase: Dtpsy_1849.

[GDP-DDmanHep biosynthesis, sedoheptulose-7P => GDP-DDmanHep (module M01028, partly present)]
1. Sedoheptulose 7-phosphate <=> D-glycero-alpha-D-manno-Heptose 7-phosphate (R09769, EC 5.3.1.28). Catalysed by D-sedoheptulose 7-phosphate isomerase: Dtpsy_0407.
2. D-glycero-alpha-D-manno-Heptose 7-phosphate <=> D-glycero-alpha-D-manno-Heptose 1,7-bisphosphate. Reaction R09770. No gene is listed for this step.
3. D-glycero-alpha-D-manno-Heptose 1,7-bisphosphate <=> D-glycero-alpha-D-manno-Heptose 1-phosphate. D-glycero-alpha-D-manno-Heptose 1,7-bisphosphate + H2O <=> D-glycero-alpha-D-manno-Heptose 1-phosphate + Orthophosphate (R09771, EC 3.1.3.83). Catalysed by D-glycero-D-manno-heptose 1,7-bisphosphate phosphatase: Dtpsy_0545.
4. D-glycero-alpha-D-manno-Heptose 1-phosphate <=> GDP-D-glycero-alpha-D-manno-heptose. Reaction R09772. No gene is listed for this step.

[Dimethylsulfoniopropionate (DMSP) degradation, demethylation pathway, DMSP => methanethiol (module M00990, partly present)]
1. S,S-Dimethyl-beta-propiothetin <=> 3-(Methylthio)propanoate. Reaction R10333. No gene is listed for this step.
2. 3-(Methylthio)propanoate <=> 3-(Methylthio)propanoyl-CoA. ATP + 3-(Methylthio)propanoate + CoA <=> AMP + Diphosphate + 3-(Methylthio)propanoyl-CoA (R10820, EC 6.2.1.44). Catalysed by 3-(methylthio)propionyl---CoA ligase: Dtpsy_2026, Dtpsy_2483.
3. 3-(Methylthio)propanoyl-CoA <=> 3-(Methylthio)acryloyl-CoA. 3-(Methylthio)propanoyl-CoA + Acceptor <=> 3-(Methylthio)acryloyl-CoA + Reduced acceptor (R11130, EC 1.3.99.41). Catalysed by 3-(methylsulfanyl)propanoyl-CoA dehydrogenase: Dtpsy_0571, Dtpsy_2297.
4. 3-(Methylthio)acryloyl-CoA <=> Methanethiol + Acetaldehyde. Reaction R10936. No gene is listed for this step.

[Further reactions]
* 3-Hydroxypropionyl-CoA <=> Propenoyl-CoA. 3-Hydroxypropionyl-CoA <=> Propenoyl-CoA + H2O (R03045, EC 4.2.1.17). Catalysed by enoyl-CoA hydratase: Dtpsy_2933.
* 3-Methylfumaryl-CoA <=> (3S)-Citramalyl-CoA. 3-Methylfumaryl-CoA + H2O <=> (3S)-Citramalyl-CoA (R09282, EC 4.2.1.153). Catalysed by 3-methylfumaryl-CoA hydratase: Dtpsy_0137.
* 2-Hydroxymuconate <=> gamma-Oxalocrotonate (R03966, EC 5.3.2.6). Catalysed by 4-oxalocrotonate tautomerase: Dtpsy_0325.
* 2-Hydroxy-2,4-pentadienoate <=> 4-Hydroxy-2-oxopentanoate. 2-Hydroxy-2,4-pentadienoate + H2O <=> 4-Hydroxy-2-oxopentanoate (R02601, EC 4.2.1.80). Catalysed by 2-keto-4-pentenoate hydratase: Dtpsy_1992.
* 2-Hydroxy-5-methyl-cis,cis-muconate <=> 2-Oxo-5-methyl-cis-muconate (R05389, EC 5.3.2.6). Catalysed by 4-oxalocrotonate tautomerase: Dtpsy_0325.
* 3-Oxo-OPC8-CoA <=> OPC6-CoA. OPC6-CoA + Acetyl-CoA <=> CoA + 3-Oxo-OPC8-CoA (R07891, EC 2.3.1.16). Catalysed by acetyl-CoA acyltransferase: Dtpsy_0122, Dtpsy_0574.
* 3-Oxo-OPC6-CoA <=> OPC4-CoA. OPC4-CoA + Acetyl-CoA <=> CoA + 3-Oxo-OPC6-CoA (R07895, EC 2.3.1.16). Catalysed by acetyl-CoA acyltransferase: Dtpsy_0122, Dtpsy_0574.
* 3-Oxo-OPC4-CoA <=> (+)-7-Isojasmonic acid CoA. (+)-7-Isojasmonic acid CoA + Acetyl-CoA <=> CoA + 3-Oxo-OPC4-CoA (R07899, EC 2.3.1.16). Catalysed by acetyl-CoA acyltransferase: Dtpsy_0122, Dtpsy_0574.
* Acetoacetyl-CoA <=> (R)-3-Hydroxybutanoyl-CoA. (R)-3-Hydroxybutanoyl-CoA + NADP+ <=> Acetoacetyl-CoA + NADPH + H+ (R01977, EC 1.1.1.36). Catalysed by acetoacetyl-CoA reductase: Dtpsy_1310, Dtpsy_1895.
* 2-Oxoglutarate <=> L-Glutamate. L-Glutamate + NADP+ + H2O <=> 2-Oxoglutarate + Ammonia + NADPH + H+ (R00248, EC 1.4.1.13, 1.4.1.3, 1.4.1.4). Catalysed by glutamate dehydrogenase (NAD(P)+): Dtpsy_0153; glutamate dehydrogenase (NADP+): Dtpsy_0892, Dtpsy_1459; glutamate synthase (NADPH) large chain: Dtpsy_0709; glutamate synthase (NADPH) small chain: Dtpsy_0710.
* D-Erythrose 4-phosphate + Glycerone phosphate <=> Sedoheptulose 1,7-bisphosphate. Sedoheptulose 1,7-bisphosphate <=> Glycerone phosphate + D-Erythrose 4-phosphate (R01829, EC 4.1.2.13). Catalysed by fructose-bisphosphate aldolase, class II: Dtpsy_3304.
